One subsystem of Path2Models BMID000000140554, a genome-scale metabolic model of Vibrio fischeri (strain MJ11): 3 reactions and 3 genes.
The model assigns no subsystems; reactions are grouped by the KEGG pathway of their KEGG reaction, so a group may be only a fragment of its pathway. Arrows are two-way because the pipeline did not curate directions.

1. L-Valine:2-oxoglutarate aminotransferase, EC 2.6.1.42, 2.6.1.6
   3-methyl-2-oxobutanoate + L-glutamate ⇌ L-valine zwitterion + 2-oxoglutarate  (intracellular)
   Genes: VFMJ11_2693 or VFMJ11_0014 or VFMJ11_1798
   KEGG R01214

2. L-Isoleucine:2-oxoglutarate aminotransferase, EC 2.6.1.42, 2.6.1.67
   2-oxoglutarate + L-isoleucine zwitterion ⇌ (S)-3-methyl-2-oxovalerate + L-glutamate  (intracellular)
   Genes: VFMJ11_2693
   KEGG R02199

3. L-Leucine:2-oxoglutarate aminotransferase, EC 2.6.1.42, 2.6.1.6, 2.6.1.67
   4-methyl-2-oxopentanoate + L-glutamate ⇌ L-leucine zwitterion + 2-oxoglutarate  (intracellular)
   Genes: VFMJ11_2693
   KEGG R01090

Genes: VFMJ11_2693, VFMJ11_0014, VFMJ11_1798

Subsystem: Glucosinolate biosynthesis